One subsystem of AGORA2 Prevotella veroralis DSM 19559, a genome-scale metabolic model of Prevotella veroralis DSM 19559, version 2.01: 6 reactions and 6 genes.
Reactions are grouped by the subsystem they have in other AGORA2 strains.

- 2-Dehydro-3-deoxy-D-galactonate 6-phosphate <-> Glyceraldehyde 3-phosphate + Pyruvate in the cytoplasm. 2-dehydro-3-deoxy-6-phosphogalactonate aldolase (EC 4.1.2.21), encoded by g.29670.CDS.1607. MetaNetX MNXR55208.
- H2O + Lactose -> D-Galactose + D-glucose in the cytoplasm. b-galactosidase (EC 3.2.1.23), encoded by g.29670.CDS.1500 or g.29670.CDS.1087 or g.29670.CDS.1275 or g.29670.CDS.1275 or g.29670.CDS.1087 or g.29670.CDS.1500. MetaNetX MNXR93705.
- ATP + D-Galactose -> ADP + D-galactopyranose 1-phosphate + H+ in the cytoplasm. Galactokinase (EC 2.7.1.6), encoded by g.29670.CDS.1554. MetaNetX MNXR32659.
- D-galactopyranose 1-phosphate + UDPglucose <-> D-Glucose 1-phosphate + UDP-D-galactose(2-) in the cytoplasm. UDPglucose-Hexose-1-Phosphate Uridylyltransferase (EC 2.7.7.12), no gene assigned. KEGG R00955; MetaNetX MNXR105090.
- D-Glucose 1-phosphate + H+ + UTP <-> Diphosphate + UDPglucose in the cytoplasm. UTP-Glucose-1-Phosphate Uridylyltransferase (EC 2.7.7.9), no gene assigned. MetaNetX MNXR69105.
- UDPglucose <-> UDP-D-galactose(2-) in the cytoplasm. UDPglucose 4-Epimerase (EC 5.1.3.2), encoded by g.29670.CDS.2346. KEGG R00291; MetaNetX MNXR105057.

Genes: g.29670.CDS.1607, g.29670.CDS.1554, g.29670.CDS.1500, g.29670.CDS.1087, g.29670.CDS.1275, g.29670.CDS.2346

Subsystem: Galactose metabolism